blankName (saracardoso/Metabolic_Models): Cysteine and methionine metabolism
Organism: Homo sapiens
40 reactions and 39 genes.

1. MAR03877, EC 3.3.1.1
   H2O + SAH → adenosine + homocysteine  (cytosol)
   Genes: AHCY or AHCYL2 or AHCYL1
   Evidence: PMID 8093102

2. MAR03879, EC 4.2.1.22
   homocysteine + serine → H2O + L-cystathionine  (cytosol)
   Genes: CBS
   Evidence: PMID 681363

3. MAR03881, EC 4.4.1.1
   H2O + L-cystathionine → 2-oxobutyrate + cysteine + H+ + NH3  (cytosol)
   Genes: CTH
   Evidence: PMID 10212249, 629532 Closed in the default model.

4. MAR03912, EC 2.6.1.1, 2.6.1.3
   AKG + cysteine ⇌ glutamate + mercaptopyruvate  (cytosol)
   Genes: GOT1 or GOT2
   Evidence: PMID 7426616, 7719646

5. MAR05391, EC 2.6.1.5
   4-methylthio-2-oxobutanoic acid + glutamate → AKG + methionine  (cytosol)
   Genes: TAT

6. MAR08066, EC 2.6.1.1, 2.6.1.3
   3-sulfopyruvate + glutamate ⇌ AKG + L-cysteate  (cytosol)
   Genes: GOT1 or GOT2

7. MAR03875, EC 2.5.1.6
   ATP + H2O + methionine → Pi + PPi + SAM  (cytosol)
   Genes: MAT2B or MAT1A or MAT2A
   Evidence: PMID 7213623

8. MAR03919, EC 3.5.1.14
   H2O + N-acetylmethionine ⇌ acetate + methionine  (cytosol)
   Genes: ABHD14A-ACY1 or ACY1
   Evidence: PMID 9518469

9. MAR05390, EC 1.4.3.2
   H2O + methionine + O2 → 4-methylthio-2-oxobutanoic acid + H+ + H2O2 + NH3  (cytosol)
   Genes: IL4I1

10. Methionine Transaminase, EC 3.1.1.3
   methionine + pyruvate → alanine + 4-Methyl-Thio-Oxo-Butyrate  (cytosol)
   Evidence: PMID 1770796, 3689352, 7848263, 619045 Closed in the default model.

11. Methionine Decarboxylase, EC 3.1.1.3
   H+ + 4-Methyl-Thio-Oxo-Butyrate → CO2 + 3-Methyl-Thio-Propionate  (cytosol)
   Evidence: PMID 100496, 619045 Closed in the default model.

12. MAR03928, EC 2.8.1.2
   H+ + mercaptopyruvate + sulfite → H2S2O3 + pyruvate  (cytosol)
   Genes: MPST or TST
   Evidence: PMID 1953758, 851908

13. L-Cysteine L-Homocysteine-Lyase (Deaminating), EC 4.4.1.1
   cysteine + H2O ⇌ H+ + H2S + NH4+ + pyruvate  (cytosol)
   Genes: CTH
   Evidence: PMID 10212249, 629532

14. MAR04323, EC 4.2.1.22
   H+ + H2S + serine → cysteine + H2O  (cytosol)
   Genes: CBS
   Evidence: PMID 681363 Closed in the default model.

15. MAR03996, EC 1.8.1.6
   cystine + H+ + NADH ⇌ 2 cysteine + NAD+  (cytosol)

16. MAR04302, EC 4.4.1.1, 4.4.1.8
   cysteine + H2O → 2 H+ + H2S + NH3 + pyruvate  (cytosol)
   Genes: CTH
   Evidence: PMID 10212249, 629532 Closed in the default model.

17. MAR08685
   3-mercaptolactate + cysteine + NAD+ → 3-mercaptolactate-cysteine-disulfide + H+ + NADH  (cytosol) Closed in the default model.

18. Formation of Sulfocysteine
   cysteine + H+ + sulfite → S-Sulfo-L-Cysteine  (cytosol)
   Evidence: PMID 2621485 Closed in the default model.

19. MAR06515, EC 2.8.1.2
   mercaptopyruvate + sulfite → pyruvate + thiosulfate  (cytosol)
   Genes: MPST or TST

20. MAR06518, EC 2.8.1.2
   hydrogen-cyanide + mercaptopyruvate → H+ + pyruvate + thiocyanate  (cytosol)
   Genes: MPST or TST

21. MAR03917, EC 2.1.1.13
   5-methyl-THF + homocysteine → H+ + methionine + THF  (cytosol)
   Genes: MTR
   Evidence: PMID 7961628, 9013615 Closed in the default model.

22. MAR03920, EC 3.1.1.2
   H2O + homocysteine-thiolactone ⇌ H+ + homocysteine  (cytosol)
   Genes: PON1 or PON3 or PON2
   Evidence: PMID 12234471, 11226414

23. Formation of Homocystine
   2 GSH + L-Homocystine ⇌ GSSG + 2 homocysteine  (cytosol)
   Evidence: PMID 6808450, 24302617

24. MAR03995, EC 1.8.1.9
   cystine + H+ + NADPH → 2 cysteine + NADP+  (cytosol)
   Genes: ATG9B or TXNRD2 or TXNRD3 or TXNRD1
   Evidence: PMID 18042542 Closed in the default model.

25. MAR05381
   PAPS + thioredoxin → 2 H+ + oxidized thioredoxin + PAP + sulfite  (cytosol)
   Genes: SULT1A3

26. MAR05385, EC 5.3.1.23
   methylthioribose-1p → S-methyl-5-thio-D-ribulose-1-phosphate  (cytosol)
   Genes: MRI1

27. MAR05386, EC 4.2.1.109
   S-methyl-5-thio-D-ribulose-1-phosphate → 2,3-diketo-5-methylthiopentyl-1-phosphate + H2O  (cytosol)
   Genes: APIP

28. Acireductone Synthase, EC 3.1.3.77
   2,3-diketo-5-methylthiopentyl-1-phosphate + H2O → 1,2-dihydroxy-5-(methylthio)pent-1-en-3-one + Pi  (cytosol)
   Genes: ENOPH1
   Evidence: PMID 21749716

29. Acireductone Dixoygenase 1, EC 1.13.11.54
   1,2-dihydroxy-5-(methylthio)pent-1-en-3-one + O2 → 4-methylthio-2-oxobutanoic acid + formate + 2 H+  (cytosol)
   Genes: ADI1
   Evidence: PMID 21749716

30. MAR05418, EC 2.3.1.1
   CoA + H+ + N-acetylmethionine ⇌ acetyl-CoA + methionine  (mitochondria)
   Genes: NAGS
   Evidence: PMID 12594532, 12459178

31. MAR05419, EC 2.3.1.1
   CoA + H+ + N-acetyl-L-cysteine ⇌ acetyl-CoA + cysteine  (mitochondria)
   Genes: NAGS
   Evidence: PMID 8898873, 7126172

32. MAR06519, EC 1.1.1.27
   3-mercaptolactate + NAD+ → H+ + mercaptopyruvate + NADH  (cytosol)
   Genes: LDHB or UEVLD or LDHC or LDHAL6A or LDHAL6B Closed in the default model.

33. MAR06520, EC 2.8.1.1
   hydrogen-cyanide + thiosulfate ⇌ H+ + sulfite + thiocyanate  (mitochondria)
   Genes: MPST or TST
   Evidence: PMID 1953758, 9070219

34. MAR04189, EC 1.8.3.1
   H2O + O2 + sulfite → H2O2 + sulfate  (mitochondria)
   Genes: SUOX
   Evidence: PMID 12763039, 16475804, 17459792 Closed in the default model.

35. MAR08062
   dehydroalanine + NADPH + PAPS → L-cysteate + NADP+ + PAP  (cytosol)
   Genes: SULT1A3

36. MAR08068, EC 1.1.1.37
   (S)-3-sulfolactate + NAD+ ⇌ 3-sulfopyruvate + H+ + NADH  (cytosol)
   Genes: MDH1 or MDH1B

37. MAR08069, EC 1.1.1.37
   (S)-3-sulfolactate + NAD+ ⇌ 3-sulfopyruvate + H+ + NADH  (mitochondria)
   Genes: MDH2

38. MAR08067, EC 2.6.1.1, 2.6.1.3
   3-sulfopyruvate + glutamate ⇌ AKG + L-cysteate  (mitochondria)
   Genes: GOT2

39. MAR08682
   cystine + 2 GSH → 2 cysteine + GSSG  (cytosol) Closed in the default model.

40. Hypotaurine Oxidase, Extracellular
   O2 + 2 hypotaurine → 2 taurine  (extracellular) Closed in the default model.

Genes: MAT2B, MAT1A, MAT2A, AHCY, AHCYL2, AHCYL1, CBS, CTH, GOT1, GOT2, MTR, ABHD14A-ACY1, ACY1, PON1, PON3, PON2, MPST, TST, ATG9B, TXNRD2, TXNRD3, TXNRD1, SUOX, SULT1A3, MRI1, APIP, ENOPH1, ADI1, IL4I1, TAT, NAGS, LDHB, UEVLD, LDHC, LDHAL6A, LDHAL6B, MDH1, MDH1B, MDH2